One subsystem of workspaceFinalTests12thSep (franciscozorrilla/Chalmers-iGEM2018), a genome-scale metabolic model of an organism or community that the file does not name: 3 reactions.

reaction | equation | compartment | EC | gene rule | PMID
O-Succinylbenzoate:CoA ligase (AMP-forming) | ATP + Coenzyme A + 2-Succinylbenzoate -> AMP + Diphosphate + 2-Succinylbenzoyl-CoA | system | 6.2.1.26 | - | -
rxn06943 | 1,4-Dihydroxy-2-naphthoate + all-trans-Octaprenyl diphosphate -> CO2 + Diphosphate + 2-Demethylmenaquinone | system | 2.5.1.- | - | -
rxn04673 | 1,4-Dihydroxy-2-naphthoate + Phytyl diphosphate -> CO2 + Diphosphate + 2-Phytyl-1,4-naphthoquinone | system | 2.5.1.- | - | -

Subsystem: Ubiquinone and other terpenoid-quinone biosynthesis